One subsystem of AGORA2 Escherichia coli EC1864, a genome-scale metabolic model of Escherichia coli EC1864, version 2.01: 45 reactions and 73 genes.

reaction | equation | compartment | EC | gene rule | PMID
1-Pyrroline-4-hydroxy-2-carboxylate aminohydrolase (decyclizing) | 1-Pyrroline-4-hydroxy-2-carboxylate + H2O + H+ ⇌ 2,5-Dioxopentanoate + Ammonium | cytosol | 3.5.4.22 | ECEC1864_RS22065 | -
5-deoxyadenosine nuclosidase | 5-Deoxyadenosine + H2O → 5-deoxyribose + Adenine | cytosol | - | - | -
Trans-aconitate methyltransferase | trans-Aconitate + S-Adenosyl-L-methionine → E-3-carboxy-2-pentenedioate 6-methyl ester + S-Adenosyl-L-homocysteine | cytosol | 2.1.1.144 | ECEC1864_RS15090 or WP_001286577.1 | -
S-Adenosyl-L-methionine:[myelin-basic-protein]-arginine N-omega methyltransferase | S-Adenosyl-L-methionine + [Myeline basic protein] L-arginine ⇌ S-Adenosyl-L-homocysteine + H+ + [Myeline basic protein] N(omega)-methyl-L-arginine | cytosol | - | WP_000096047.1 | -
acetylornithine transaminase | N(2)-acetyl-L-ornithine + 2-Oxoglutarate ⇌ 2-acetamido-5-oxopentanoate + L-glutamate | cytosol | 2.6.1.11 | 1005549.3.5013_7.peg | -
glutamate 5-kinase | ATP + L-glutamate → ADP + L-Glutamate 5-phosphate | cytosol | 2.7.2.11 | 1005549.3.430.peg | -
Glutamate-5-semialdehyde dehydrogenase, reversible | L-Glutamate 5-phosphate + H+ + NADPH ⇌ L-Glutamate 5-semialdehyde + NADP+ + phosphate | cytosol | 1.2.1.41 | ECEC1864_RS22925 | -
ornithine transacetylase | N(2)-acetyl-L-ornithine + L-glutamate ⇌ N-acetyl-L-glutamate(2-) + Ornithine | cytosol | 2.3.1.35 | 1005549.3.5012.peg | -
acetylglutamate kinase | N-acetyl-L-glutamate(2-) + ATP → N-acetyl-L-gamma-glutamyl phosphate(3-) + ADP | cytosol | 2.7.2.8 | (WP_001295507.1 or ECEC1864_RS01870) or (ECEC1864_RS01870 or WP_001295507.1) | -
L-Arginine:glycine amidinotransferase | 4-Aminobutanoate + L-arginine ⇌ 4-Guanidinobutanoate + Ornithine | cytosol | - | ECEC1864_RS01930 or ECEC1864_RS24185 or ECEC1864_RS09345 or ECEC1864_RS19915 | -
4-Guanidinobutanoate amidinohydrolase | 4-Guanidinobutanoate + H2O ⇌ 4-Aminobutanoate + Urea | cytosol | - | ECEC1864_RS22435 or WP_001301830.1 | -
urease | H2O + 2 H+ + Urea → CO2 + 2 Ammonium | cytosol | 3.5.1.5 | (ECEC1864_RS18360 and ECEC1864_RS18355 and ECEC1864_RS0125890) or ((ECEC1864_RS18340 or WP_001021389.1) and (ECEC1864_RS18350 or WP_000966485.1) and (ECEC1864_RS18345 or WP_001142971.1) and ECEC1864_RS18365) | -
Adenosylmethionine Decarboxylase | S-Adenosyl-L-methionine + H+ → S-Adenosylmethioninamine + CO2 | cytosol | 4.1.1.50 | ECEC1864_RS23650 | -
allophanate hydrolase | Allophanate + H2O + 3 H+ → 2 CO2 + 2 Ammonium | cytosol | 3.5.1.54 | ECEC1864_RS20720 and ECEC1864_RS20715 | -
amidase | 4-Guanidinobutanamide + H2O → 4-Guanidinobutanoate + Ammonium | cytosol | 3.5.1.4 | ECEC1864_RS23035 | -
amidase | H2O + 2-Phenylacetamide → Ammonium + phenylacetate | cytosol | 3.5.1.4 | ECEC1864_RS23035 | -
amidase | Acetamide + H2O → Acetate + Ammonium | cytosol | 3.5.1.4 | ECEC1864_RS23035 | -
amidase | Acrylamide + H2O → acrylate + Ammonium | cytosol | 3.5.1.4 | ECEC1864_RS23035 | -
arginine decarboxylase | L-arginine + H+ → agmatinium(2+) + CO2 | cytosol | 4.1.1.19 | ECEC1864_RS01020 or ECEC1864_RS07080 or (WP_000978640.1 or WP_001295380.1) | -
agmatinase | agmatinium(2+) + H2O → Putrescine + Urea | cytosol | 3.5.3.11 | WP_000105566.1 or ECEC1864_RS07090 | -
Spermidine:putrescine 4-aminobutyltransferase | Putrescine + Spermidine ⇌ trimethylenediaminium + Homospermidine | cytosol | - | WP_001301705.1 or ECEC1864_RS01970 | -
Putrescine:putrescine 4-aminobutyltransferase (ammonia-forming) | 2 Putrescine ⇌ Homospermidine + Ammonium | cytosol | - | ECEC1864_RS01970 or WP_001301705.1 | -
Putrescine Transaminase | 2-Oxoglutarate + Putrescine → 4-Aminobutanal + L-glutamate | cytosol | 2.6.1.29 | ECEC1864_RS06445 or WP_001303670.1 | -
Arginine racemase | L-arginine ⇌ D-arginine | cytosol | - | ECEC1864_RS10130 or ECEC1864_RS02440 | -
Arginine succinyltransferase | L-arginine + Succinyl-CoA → CoA + H+ + N2-Succinyl-L-arginine | cytosol | 2.3.1.109 | WP_000989419.1 or ECEC1864_RS13800 | -
Succinylarginine dihydrolase | 2 H2O + 2 H+ + N2-Succinyl-L-arginine → CO2 + 2 Ammonium + N2-Succinyl-L-ornithine | cytosol | 2.6.1.69 | ECEC1864_RS13810 or WP_000995025.1 | -
Succinylornithine transaminase | 2-Oxoglutarate + N2-Succinyl-L-ornithine → L-glutamate + N2-Succinyl-L-glutamate 5-semialdehyde | cytosol | 2.6.1.81 | ECEC1864_RS13795 | -
Succinylglutamic semialdehyde dehydrogenase | H2O + NAD+ + N2-Succinyl-L-glutamate 5-semialdehyde → 2 H+ + NADH + N2-Succinyl-L-glutamate | cytosol | 1.2.1.71 | ECEC1864_RS13805 | -
Succinylglutamate desuccinylase | H2O + N2-Succinyl-L-glutamate → L-glutamate + Succinate | cytosol | 3.5.1.96 | (WP_000368529.1 or ECEC1864_RS13815) or (ECEC1864_RS13815 or WP_000368529.1) | -
Carbamate kinase | ATP + CO2 + Ammonium → ADP + Carbamoyl phosphate + 2 H+ | cytosol | - | ECEC1864_RS21500 or ECEC1864_RS22520 or WP_000661633.1 or WP_000038002.1 or WP_000855395.1 | -
N-acetylornithine carbamoyltransferase | N(2)-acetyl-L-ornithine + Carbamoyl phosphate → N-Acetyl-L-citrulline + phosphate | cytosol | 2.1.3.9 | WP_000087269.1 or ECEC1864_RS09340 or ECEC1864_RS07100 or WP_000098609.1 | -
Creatinine iminohydrolase | creatinine + H2O + H+ ⇌ N-Methylhydantoin + Ammonium | cytosol | - | WP_001176295.1 or ECEC1864_RS16055 | -
L-Erythro-4-Hydroxyglutamate:2-Oxoglutarate Aminotransferase | 2-Oxoglutarate + erythro-4-hydroxy-L-glutamate(1-) → 4-hydroxy-2-oxoglutarate(2-) + L-glutamate | cytosol | 2.6.1.1 | ECEC1864_RS19395 | -
2-dehydro-3-deoxy-phosphogluconate aldolase | 4-hydroxy-2-oxoglutarate(2-) ⇌ glyoxylate + Pyruvate | cytosol | 4.1.2.14 | (ECEC1864_RS13270 and ECEC1864_RS13270) or ECEC1864_RS13270 | -
gamma-glutamyl-gamma aminobutyric acid dehydrogenase | gamma-glutamyl-gamma-butyraldehyde + H2O + NADP+ ⇌ gamma-glutamyl-gamma aminobutyric acid + 2 H+ + NADPH | cytosol | 1.2.1.- | ECEC1864_RS15920 or (WP_000799956.1 or ECEC1864_RS04865) | -
Gamma-glutamyl-gamma aminobutyric acid dehydrogenase, NAD | gamma-glutamyl-gamma-butyraldehyde + H2O + NAD+ ⇌ gamma-glutamyl-gamma aminobutyric acid + 2 H+ + NADH | cytosol | 1.2.1.- | ECEC1864_RS15920 or (ECEC1864_RS04865 or WP_000799956.1) | -
methylthioadenosine nucleosidase | 5-Methylthioadenosine + H2O → 5-Methylthio-D-ribose + Adenine | cytosol | 3.2.2.16 | ECEC1864_RS23465 and ECEC1864_RS23465 | -
L-ProlineNADP+ 5-oxidoreductase | NADP+ + L-proline ⇌ 1-Pyrroline-5-carboxylate + 2 H+ + NADPH | cytosol | 1.5.1.2 | WP_001301911.1 or ECEC1864_RS22210 | -
L-ProlineNAD+ 5-Oxidoreductase | NAD+ + L-proline → 1-Pyrroline-5-carboxylate + 2 H+ + NADH | cytosol | 1.5.1.2, 1.5.99.8 | WP_001301911.1 or ECEC1864_RS22210 | -
Proline Dehydrogenase | FAD + L-proline → 1-Pyrroline-5-carboxylate + FADH2 + H+ | cytosol | 1.5.-.-, 1.5.99.8 | ECEC1864_RS18615 | -
Proline dehydrogenase (trans-4-Hydroxy-L-proline) | trans-4-hydroxy-L-proline + FAD ⇌ L-1-Pyrroline-3-hydroxy-5-carboxylate + FADH2 + H+ | cytosol | 1.5.99.8 | ECEC1864_RS18615 | -
Glutathionylspermidine amidase | Glutathionylspermidine + H2O → Reduced glutathione + Spermidine | cytosol | 3.5.1.78 | ECEC1864_RS06840 | -
Glutathionylspermidine synthetase | ATP + Reduced glutathione + Spermidine → ADP + Glutathionylspermidine + H+ + phosphate | cytosol | 6.3.1.8 | ECEC1864_RS06840 | -
Spermidine acetyltransferase | Acetyl-CoA + Spermidine → N(1)-acetylspermidinium(2+) + CoA + H+ | cytosol | 2.3.1.57 | WP_001138581.1 or ECEC1864_RS14585 | -
Spermidine acetyltransferase (N8) | Acetyl-CoA + Spermidine → CoA + H+ + N(8)-acetylspermidinium(2+) | cytosol | 2.3.1.57, 2.6.1.29 | WP_001138581.1 or ECEC1864_RS14585 | -

Subsystem: Arginine and proline metabolism